Nitrogen cycle - Staphylococcus simiae
KEGG pathway ssim01310
Organism: Staphylococcus simiae (Prokaryotes > Bacteria > Bacilli > Staphylococcus)
Derived from the reference map by orthology, which does not show that the pathway is active here.
Class: Pathway map

## Dissimilatory nitrate reduction, nitrate => ammonia (module M00530, partly present)
Step 1: Nitrate => Nitrite. Nitrite + Acceptor + H2O <=> Nitrate + Reduced acceptor (R00798, EC 1.7.99.-). Catalysed by nitrate reductase / nitrite oxidoreductase, alpha subunit: narG (SAMEA4384339_2232); nitrate reductase / nitrite oxidoreductase, beta subunit: narH (SAMEA4384339_2231); nitrate reductase gamma subunit: narI (SAMEA4384339_2229). Alternatively: Nitrate + Hydroquinone <=> Nitrite + Quinone + H2O (R09497, EC 1.7.5.1). Catalysed by nitrate reductase / nitrite oxidoreductase, alpha subunit: narG; nitrate reductase / nitrite oxidoreductase, beta subunit: narH; nitrate reductase gamma subunit: narI.
Step 2: Nitrite => Ammonia. Ammonia + 3 NAD+ + 2 H2O <=> Nitrite + 3 NADH + 3 H+ (R00787, EC 1.7.1.4). Catalysed by nitrite reductase [NAD(P)H] small subunit: nasE (SAMEA4384339_2234); nitrite reductase [NAD(P)H] large subunit: nasD (SAMEA4384339_2235).
